Pentose and glucuronate interconversions in Neisseria cinerea
Subsystem of 483.52 (emmamglass/Bacterial_Pathogens_GENRE_Database), a genome-scale metabolic model of Neisseria cinerea. It holds 3 reactions and 3 genes.
The model file names no subsystems; reactions are grouped by the subsystem or pathway that their identifiers have in BiGG, VMH, KEGG or MetaCyc, so a group may be only a fragment of its pathway.
The model names genes by KEGG entries, such as abd:ABTW07_2160. These are probably homologs, not this organism's own genes.

1. 2,5-dioxopentanoate:NADP+ 5-oxidoreductase, EC 1.2.1.26, 1.2.1.3
   2,5-Dioxopentanoate + H2O + NADP ⇌ NADPH + 2-Oxoglutarate + 2 H+  (cytosol)
   Genes: abd:ABTW07_2160

2. GALU, EC 2.7.7.9
   UTP + Glucose-1-phosphate ⇌ PPi + UDP-glucose  (cytosol)
   Genes: ncz:NCTC10294_00285

3. D-Altronate:NAD+ 3-oxidoreductase, EC 1.1.1.58
   D-Altronate + NAD ⇌ D-Tagaturonate + NADH + H+  (cytosol)
   Genes: sbu:SpiBuddy_3010